Lysine biosynthesis in an organism or community that the file does not name
Subsystem of MEint4252 (joshamilton/Hamilton_acI_2017), a genome-scale metabolic model of an organism or community that the file does not name. It holds 4 reactions and 5 genes.
The model file names no subsystems; reactions are grouped by the subsystem or pathway that their identifiers have in BiGG, VMH, KEGG or MetaCyc, so a group may be only a fragment of its pathway.

- LL-2,6-Diaminopimelate <=> meso-2,6-Diaminopimelate in the cytosol. LL-2,6-Diaminoheptanedioate 2-epimerase (EC 5.1.1.7), encoded by MEint4252_CDS_2050 or MEint4252_CDS_1277.
- meso-2,6-Diaminopimelate + UDP-N-acetylmuramoyl-L-alanyl-D-glutamate => UDP-N-acetylmuramoyl-L-alanyl-D-gamma-glutamyl-meso-2-6-diaminopimelate in the cytosol. UDP-N-acetylmuramoyl-L-alanyl-D-glutamate:meso-2,6- (EC 6.3.2.13), encoded by MEint4252_CDS_1698.
- meso-2,6-Diaminopimelate => L-Lysine in the cytosol. meso-2,6-Diaminoheptanedioate carboxy-lyase (EC 4.1.1.20), encoded by MEint4252_CDS_1178.
- N-Succinyl-L-2-amino-6-oxopimelate => Succinyl-CoA + tetrahydrodipicolinate in the cytosol. Succinyl-CoA:2,3,4,5-tetrahydropyridine-2,6-dicarboxylate (EC 2.3.1.117), encoded by MEint4252_CDS_1388.

Genes: MEint4252_CDS_2050, MEint4252_CDS_1277, MEint4252_CDS_1698, MEint4252_CDS_1178, MEint4252_CDS_1388